2702.167 (emmamglass/Gardnerella_Pangenome): Valine, leucine and isoleucine biosynthesis
Organism: Gardnerella vaginalis
3 reactions and 3 genes.
The model file names no subsystems; reactions are grouped by the subsystem or pathway that their identifiers have in BiGG, VMH, KEGG or MetaCyc, so a group may be only a fragment of its pathway.
The model names genes by KEGG entries, such as gvg:HMPREF0421_20226. These are probably homologs, not this organism's own genes.

1. Valine--Pyruvate Aminotransferase (rxn29946_c), EC 2.6.1.66
   Pyruvate + L-Valine ⇌ L-Alanine + 3-Methyl-2-oxobutanoate  (cytosol)
   Genes: gvg:HMPREF0421_20226 or gvg:HMPREF0421_20798

2. Acetolactate Synthase (rxn27667_c), EC 2.2.1.6
   Pyruvate + H+ + 2-Oxobutyrate ⇌ CO2 + 2-Aceto-2-hydroxybutanoate  (cytosol)
   Genes: gvh:HMPREF9231_0674

3. (S)-2-acetolactate pyruvate-lyase (carboxylating) (rxn30334_c), EC 2.2.1.6, 4.1.3.18
   2 Pyruvate + H+ → CO2 + (2S)-2-hydroxy-2-methyl-3-oxobutanoate  (cytosol)
   Genes: gvh:HMPREF9231_0674

Genes: gvg:HMPREF0421_20226, gvg:HMPREF0421_20798, gvh:HMPREF9231_0674